Starch and sucrose metabolism in Bacillus pseudomycoides Rock3 17
Subsystem of AGORA2 Bacillus pseudomycoides Rock3 17, a genome-scale metabolic model of Bacillus pseudomycoides Rock3 17, version 2.01. It holds 23 reactions and 11 genes.

reaction | equation | compartment | EC | gene rule | PMID
AMY1e: Alpha-Amylase, Extracellular (Strch1 -> Strch2) | 8 H2O + starch, structure 1 (1,6-{7[1,4-Glc], 4[1,4-Glc]}) => 8 D-glucose + starch, structure 2 (1,6-{2[1,4-Glc], [1,4-Glc]}) | extracellular space | - | - | -
O16G2e: Oligo-1, 6-Glucosidase (Strch2 ->Strch3), Extracellular | H2O + starch, structure 2 (1,6-{2[1,4-Glc], [1,4-Glc]}) => D-glucose + Maltose | extracellular space | - | - | -
AMY2e: Alpha-Amylase, Extracellular (Glygn2 -> Glygn4) | glycogen, structure 2 (glycogenin-1,6-{7[1,4-Glc], 4[1,4-Glc]}) + 8 H2O => 8 D-glucose + glycogen, structure 4 (glycogenin-1,6-{2[1,4-Glc], [1,4-Glc]}) | extracellular space | - | - | -
O16G1e: Oligo-1, 6-Glucosidase (Glygn4 -> Glygn5), Extracellular | glycogen, structure 4 (glycogenin-1,6-{2[1,4-Glc], [1,4-Glc]}) + H2O => D-glucose + glycogen, structure 5 (glycogenin-2[1,4-Glc]) | extracellular space | - | - | -
GAMYe: Glucoamylase, Extracellular (Glygn5 -> Malt) | glycogen, structure 5 (glycogenin-2[1,4-Glc]) + H2O => Tyr-194 of apo-glycogenin protein (primer for glycogen synthesis) + Maltose | extracellular space | - | - | -
BGLA: 1,4-beta-D-Glucan glucohydrolase | cellobiose + H2O => 2 D-glucose | cytosol | 3.2.1.21 | Bacillus_pseudomycoides_Rock3_17__.RAST.CDS.829 | -
MADGBG: beta-glucosidase (methyl-alpha-D-glucoside) | H2O + alpha-Methyl-D-glucoside <=> D-glucose + methanol | cytosol | 3.2.1.21 | Bacillus_pseudomycoides_Rock3_17__.RAST.CDS.829 | -
MBDGBG: beta-glucosidase | H2O + beta-Methylglucoside <=> D-glucose + methanol | cytosol | 3.2.1.21 | Bacillus_pseudomycoides_Rock3_17__.RAST.CDS.829 | -
DEXTRINASE: Maltodextrin glucosidase (dextrin) | Dextrin + 5 H2O => 6 D-glucose | cytosol | 3.2.1.20 | Bacillus_pseudomycoides_Rock3_17__.RAST.CDS.3467 | -
FFSD: beta-fructofuranosidase | H2O + Sucrose 6-phosphate => D-Fructose + D-Glucose 6-phosphate | cytosol | 3.2.1.26 | Bacillus_pseudomycoides_Rock3_17__.RAST.CDS.913 | -
GLCS1: glycogen synthase (ADPGlc) | ADP alpha-D-glucoside(2-) => ADP + Glycogen + H+ | cytosol | 2.4.1.21 | Bacillus_pseudomycoides_Rock3_17__.RAST.CDS.4291 | -
GLCP: glycogen phosphorylase | Glycogen + phosphate => D-Glucose 1-phosphate | cytosol | - | Bacillus_pseudomycoides_Rock3_17__.RAST.CDS.4292 | -
ISOMALT: Isomaltose 6-alpha-D-glucanohydrolase | H2O + Isomaltose, Brachiose => 2 D-glucose | cytosol | 3.2.1.10 | Bacillus_pseudomycoides_Rock3_17__.RAST.CDS.3467 | -
MALT6PH: maltose-6-phosphate hydrolase | H2O + Maltose 6-phosphate => D-Glucose 6-phosphate + D-glucose | cytosol | 3.2.1.122 | - | -
MLTG5: Maltodextrin glucosidase (maltoheptaose) | H2O + maltoheptaose => D-glucose + Maltohexaose | cytosol | 3.2.1.1 | Bacillus_pseudomycoides_Rock3_17__.RAST.CDS.3467 | -
MLTG4: Maltodextrin glucosidase (maltohexaose) | H2O + Maltohexaose => D-glucose + maltopentaose | cytosol | 3.2.1.1 | Bacillus_pseudomycoides_Rock3_17__.RAST.CDS.3467 | -
MLTG3: Maltodextrin glucosidase (maltopentaose) | H2O + maltopentaose => D-glucose + Maltotetraose | cytosol | 3.2.1.1 | Bacillus_pseudomycoides_Rock3_17__.RAST.CDS.3467 | -
MLTG2: Maltodextrin glucosidase (maltotetraose) | H2O + Maltotetraose => D-glucose + maltotriose | cytosol | 3.2.1.1 | Bacillus_pseudomycoides_Rock3_17__.RAST.CDS.3467 | -
MLTG1: Maltodextrin Glucosidase (Maltotriose) | H2O + maltotriose => D-glucose + Maltose | cytosol | 3.2.1.20 | Bacillus_pseudomycoides_Rock3_17__.RAST.CDS.3467 | -
MALT: Alpha-Glucosidase | H2O + Maltose => 2 D-glucose | cytosol | 3.2.1.20 | Bacillus_pseudomycoides_Rock3_17__.RAST.CDS.3467 or Bacillus_pseudomycoides_Rock3_17__.RAST.CDS.351 | -
MALTATr: maltose O-acetyltransferase | Acetyl-CoA + Maltose <=> Acetyl-maltose + CoA | cytosol | 2.3.1.79 | Bacillus_pseudomycoides_Rock3_17__.RAST.CDS.4744 or Bacillus_pseudomycoides_Rock3_17__.RAST.CDS.4738 or Bacillus_pseudomycoides_Rock3_17__.RAST.CDS.4063 | -
TRE6PH: trehalose-6-phosphate hydrolase | H2O + alpha,alpha-Trehalose 6-phosphate => D-Glucose 6-phosphate + D-glucose | cytosol | 3.2.1.93 | Bacillus_pseudomycoides_Rock3_17__.RAST.CDS.629 | -
TREH: Alpha, Alpha-Trehalase | H2O + Trehalose => 2 D-glucose | cytosol | 3.2.1.28 | Bacillus_pseudomycoides_Rock3_17__.RAST.CDS.3976 | -